A KEGG organism pathway
Organism: Streptomyces sp. RPA4-5 (Prokaryotes > Bacteria > Actinomycetota > Streptomyces)
The steps and any description are KEGG's general ones. This genome's genes are matched to them by orthology.
Only part of this genome's gene assignments is listed here.

Reactions
3-Hydroxy-3-(4-methylpent-3-en-1-yl)glutaryl-CoA => 7-Methyl-3-oxo-6-octenoyl-CoA. 3-Hydroxy-3-(4-methylpent-3-en-1-yl)glutaryl-CoA <=> 7-Methyl-3-oxo-6-octenoyl-CoA + Acetate (R08090, EC 4.1.3.4). Catalysed by hydroxymethylglutaryl-CoA lyase: HEP86_15320.
7-Methyl-3-oxo-6-octenoyl-CoA => 5-Methylhex-4-enoyl-CoA. 7-Methyl-3-oxo-6-octenoyl-CoA + CoA <=> 5-Methylhex-4-enoyl-CoA + Acetyl-CoA (R08091, EC 2.3.1.16). Catalysed by acetyl-CoA acyltransferase: HEP86_04815, HEP86_12890, HEP86_12990, HEP86_30835.
(2E)-5-Methylhexa-2,4-dienoyl-CoA => 3-Hydroxy-5-methylhex-4-enoyl-CoA. (2E)-5-Methylhexa-2,4-dienoyl-CoA + H2O <=> 3-Hydroxy-5-methylhex-4-enoyl-CoA (R08093, EC 4.2.1.17). Catalysed by enoyl-CoA hydratase: HEP86_28040; 3-hydroxyacyl-CoA dehydrogenase / enoyl-CoA hydratase / 3-hydroxybutyryl-CoA epimerase: HEP86_33555.
3-Hydroxy-5-methylhex-4-enoyl-CoA => 5-Methyl-3-oxo-4-hexenoyl-CoA. 3-Hydroxy-5-methylhex-4-enoyl-CoA + NAD+ <=> 5-Methyl-3-oxo-4-hexenoyl-CoA + NADH + H+ (R08094, EC 1.1.1.35). Catalysed by 3-hydroxyacyl-CoA dehydrogenase / enoyl-CoA hydratase / 3-hydroxybutyryl-CoA epimerase: HEP86_33555.
5-Methyl-3-oxo-4-hexenoyl-CoA => 3-Methylcrotonyl-CoA. 5-Methyl-3-oxo-4-hexenoyl-CoA + CoA <=> 3-Methylcrotonyl-CoA + Acetyl-CoA (R08095, EC 2.3.1.16). Catalysed by acetyl-CoA acyltransferase: HEP86_04815, HEP86_12890, HEP86_12990, HEP86_30835.
cis-2-Methyl-5-isopropylhexa-2,5-dienoyl-CoA => 3-Hydroxy-2,6-dimethyl-5-methylene-heptanoyl-CoA. cis-2-Methyl-5-isopropylhexa-2,5-dienoyl-CoA + H2O <=> 3-Hydroxy-2,6-dimethyl-5-methylene-heptanoyl-CoA (R06411, EC 4.2.1.17). Catalysed by enoyl-CoA hydratase: HEP86_28040; 3-hydroxyacyl-CoA dehydrogenase / enoyl-CoA hydratase / 3-hydroxybutyryl-CoA epimerase: HEP86_33555.
trans-2-Methyl-5-isopropylhexa-2,5-dienoyl-CoA => 3-Hydroxy-2,6-dimethyl-5-methylene-heptanoyl-CoA. trans-2-Methyl-5-isopropylhexa-2,5-dienoyl-CoA + H2O <=> 3-Hydroxy-2,6-dimethyl-5-methylene-heptanoyl-CoA (R06412, EC 4.2.1.17). Catalysed by enoyl-CoA hydratase: HEP86_28040; 3-hydroxyacyl-CoA dehydrogenase / enoyl-CoA hydratase / 3-hydroxybutyryl-CoA epimerase: HEP86_33555.

The pathway described above: Pinene, camphor and geraniol degradation - Streptomyces sp. RPA4-5
KEGG pathway srpa00907
Class: Metabolism > Metabolism of terpenoids and polyketides
